4 hydroxyphenylacetate catabolism in an organism or community that the file does not name
Subsystem of iEKO11_1354 (pascalaldo/bigg_models_data), a genome-scale metabolic model of an organism or community that the file does not name. It holds 9 reactions and 8 genes.

- O2 + H+ + 4-Hydroxyphenylacetate + Nicotinamide adenine dinucleotide - reduced → 3-4-Dihydroxyphenylacetate + H2O + Nicotinamide adenine dinucleotide in the cytosol. 4 hydroxyphenylacetate 3 monooxygenase nadh (EC 1.14.14.9), encoded by EKO11_3969 or EKO11_3968.
- 3-4-Dihydroxyphenylacetate + O2 → H+ + 2-Hydroxy-5-carboxymethylmuconate-Semialdehyde in the cytosol. 3 4 dihydroxyphenylacetate 2 3 dioxygenase (EC 1.13.11.15), encoded by EKO11_3962.
- H2O + 2-Hydroxy-5-carboxymethylmuconate-Semialdehyde + Nicotinamide adenine dinucleotide → 2 H+ + 5-Carboxymethyl-2-hydroxymuconate + Nicotinamide adenine dinucleotide - reduced in the cytosol. 4 carboxy 2 hydroxymuconate 6 semialdehyde dehydrogenase (EC 1.1.1.312, 1.2.1.60), encoded by EKO11_3961.
- 5-Carboxymethyl-2-hydroxymuconate → 5-Carboxy-2-oxohept-3-enedioate in the cytosol. 5 carboxymethyl 2 hydroxymuconate delta isomerase (EC 5.3.3.10), encoded by EKO11_3963.
- H+ + 5-Carboxy-2-oxohept-3-enedioate → CO2 + 2-Hydroxyhepta-2-4-dienedioate in the cytosol. 5 carboxy 2 oxohept 3 enedioate decarboxylation, encoded by EKO11_3960.
- H2O + 2-Hydroxyhepta-2-4-dienedioate → 4-Hydroxy-2-ketopimelate in the cytosol. 2hh24dd hydratase, encoded by EKO11_3964.
- 4-Hydroxy-2-ketopimelate → Pyruvate + Succinic semialdehyde in the cytosol. 4h2kpi Lyase (EC 4.1.2.52), encoded by EKO11_3965.
- O2 + Flavin adenine dinucleotide reduced + 4-Hydroxyphenylacetate → 3-4-Dihydroxyphenylacetate + Flavin adenine dinucleotide oxidized + H2O in the cytosol. 4 hydroxyphenylacetate 3 monooxygenase FADH2 (EC 1.14.14.9), encoded by EKO11_3968.
- H+ + Nicotinamide adenine dinucleotide - reduced + Flavin adenine dinucleotide oxidized → Flavin adenine dinucleotide reduced + Nicotinamide adenine dinucleotide in the cytosol. Flavin NAD P H reductase, encoded by EKO11_3969.

Genes: EKO11_3961, EKO11_3962, EKO11_3960, EKO11_3969, EKO11_3968, EKO11_3963, EKO11_3965, EKO11_3964